AGORA2 Streptococcus mutans TCI 163, a genome-scale metabolic model of Streptococcus mutans TCI 163: subsystems with one or two reactions

- 2-Hydroxymuconate <-> 4-Oxalocrotonate in the cytosol. 4-oxalocrotonate tautomerase (EC 5.3.2.6), encoded by K7W_RS0104865.
- 2-Carboxy-2,5-dihydro-5-oxofuran-2-acetate + H+ -> 5-Oxo-4,5-dihydrofuran-2-acetate + CO2 in the cytosol. 4-carboxymuconolactone decarboxylase (EC 4.1.1.44), encoded by K7W_RS0103040 or WP_002262054.1.
Subsystem: Benzoate degradation

- ATP + Dimethylallyl diphosphate + H+ <-> Isopentenyladenosine-5-triphosphate + Diphosphate in the cytosol. 2-Isopentenyl-diphosphate:ATP delta2-isopentenyltransferase, encoded by WP_002266936.1 or K7W_RS0104265.
- ADP + Dimethylallyl diphosphate + H+ <-> Isopnetenyladenosine-5-diphosphate + Diphosphate in the cytosol. 2-Isopentenyl-diphosphate:ADP delta2-isopentenyltransferase, encoded by K7W_RS0104265 or WP_002266936.1.
Subsystem: Zeatin biosynthesis

- 4-nitrophenyl phosphate(2-) + H2O -> H+ + phosphate + 4-Hydroxynitrobenzene, p-Nitrophenol in the cytosol. 4-Nitrophenyl phosphate phosphohydrolase (EC 3.1.3.1, 3.1.3.2, 3.1.3.41), encoded by I6L88_RS05345.
- Benzamide + H2O -> benzoate + Ammonium in the cytosol. Acylamide aminohydrolase (EC 3.5.1.4), encoded by K7W_RS0108680.
Subsystem: Aminobenzoate degradation

- Acetyl-CoA + cortisol <-> CoA + Hydrocortisone acetate in the cytosol. Acetyl-CoA:cortisol O-acetyltransferase, encoded by cysE.
Subsystem: Steroid metabolism

- 8-Amino-7-oxononanoate + S-Adenosyl-L-methionine <-> S-Adenosyl-4-methylthio-2-oxobutanoate + 7,8-Diaminononanoate in the cytosol. adenosylmethionine-8-amino-7-oxononanoate transaminase (EC 2.6.1.62), encoded by K7W_RS0101645.
- Holocarboxylase (biotin covalent bound to Lys residue of apoC) + ATP + Bicarbonate -> ADP + Carboxybiotin-carboxyl-carrier protein + H+ + phosphate in the cytosol. biotin-carboxyl-carrier-protein:carbon-dioxide ligase (ADP-forming), encoded by (K7W_RS0107765 and K7W_RS0107755 and K7W_RS0107010 and unknown gene) or WP_019805302.1.
Subsystem: Biotin metabolism

- L-ascorbate-6-phosphate + H2O -> 3-keto-L-gulonate-6-phosphate + H+ in the cytosol. L-ascorbate 6-phosphate lactonase (EC 3.1.1.-), encoded by K7W_RS0101205.
- D-Galactarate -> 5-Dehydro-4-deoxy-D-glucarate + H2O in the cytosol. galactarate dehydratase (EC 4.2.1.42), encoded by WP_002273831.1 or K7W_RS0106460.
Subsystem: Ascorbate and aldarate metabolism

- Biuret + H2O <-> Allophanate + Ammonium in the cytosol. biuret amidohydrolase, encoded by WP_002263599.1 or K7W_RS0100615.
- Biuret + H2O + H+ <-> CO2 + Ammonium + Urea in the cytosol. Biuret amidohydrolase, encoded by WP_002263599.1 or K7W_RS0100615.
Subsystem: Atrazine degradation

- (3S)-Citryl-CoA <-> Acetyl-CoA + H+ + Oxaloacetate in the cytosol. (3S)-citryl-CoA oxaloacetate-lyase (acetyl-CoA-forming), encoded by WP_019805487.1.
- 2-Oxobutanoate + CO2 <-> H+ + Methyloxaloacetate in the cytosol. methyloxaloacetate carboxy-lyase (2-oxobutanoate-forming), encoded by K7W_RS0104125 or WP_002277988.1.
Subsystem: C5-branched dibasic acid metabolism

- 4-Methylmuconolactone <-> 3-Methylmuconolactone in the cytosol. 4-Carboxymethyl-4-methylbut-2-en-1,4-olide methylmutase, encoded by WP_002277236.1.
Subsystem: Toluene degradation

- hydroxymethylglutathione + NAD+ <-> S-formylglutathionate(1-) + H+ + NADH in the cytosol. formaldehyde dehydrogenase (EC 1.1.1, 1.1.1.284), encoded by K7W_RS0100510 or WP_002263486.1.
- S-(hydroxymethyl)glutathione(1-) + NADP+ <-> S-formylglutathionate(1-) + H+ + NADPH in the cytosol. S-(hydroxymethyl)glutathione:NADP+ oxidoreductase (EC 1.1.1.284), encoded by WP_002263486.1 or K7W_RS0100510.
Subsystem: Methane metabolism

- CO2 + glycolaldehyde -> H+ + 3-hydroxypyruvate in the cytosol. Glycoaldehyde:CO2 ligase (EC 4.1.1.40), encoded by K7W_RS0103040.
- ATP + D-glycerate -> D-Glycerate 2-phosphate + ADP + H+ in the cytosol. Glycerate Kinase (EC 2.7.1.165, 2.7.1.31), encoded by K7W_RS0104205.
Subsystem: Glyoxylate and dicarboxylate metabolism

- Glycodeoxycholic Acid + H2O -> deoxycholic acid + Glycine + H+ in the extracellular space. Glycodeoxycholate hydrolysis by bile salt hydrolase (EC 3.5.1.24), encoded by K7W_RS0103050 or I6L88_RS05615 or WP_019319967.1.
- H2O + Taurodeoxycholic acid -> deoxycholic acid + Taurine in the extracellular space. Taurodeoxycholate hydrolysis by bile salt hydrolase (EC 3.5.1.24), encoded by WP_019319967.1 or K7W_RS0103050 or I6L88_RS05615.
Subsystem: Bile acid metabolism

- L-Glutamyl-tRNA(Glu) + H+ + NADPH -> L-Glutamate 1-semialdehyde + NADP+ + tRNA (Glu) in the cytosol. glutamyl-tRNA reductase (EC 1.2.1.70), no gene assigned.
- ATP + L-glutamate + tRNA (Glu) -> AMP + L-Glutamyl-tRNA(Glu) + Diphosphate in the cytosol. Glutamyl-tRNA synthetase (EC 6.1.1.17), encoded by K7W_RS0101395.
Subsystem: tRNA Charging

- H2O + NAD+ + trans-Citral <-> Geranic acid + 2 H+ + NADH in the cytosol. geranial:NAD+ oxidoreductase, encoded by K7W_RS0104355 or I6L88_RS04405.
Subsystem: Geraniol degradation

- H2O + Isochorismate -> 2,3-Dihydro-2,3-dihydroxybenzoate + Pyruvate in the cytosol. isochorismatase (EC 3.3.2.1), encoded by WP_019805326.1.
Subsystem: Biosynthesis of siderophore group nonribosomal peptides

- Protein serine <-> [Protein]-D-serine in the cytosol. [Protein]-L-serine epimerase, encoded by K7W_RS0107675 or racE.
- ATP + Protein histidine -> ADP + H+ + Protein N-pros-phosphohistidine in the cytosol. ATP:protein-L-histidine N(pi)-phosphotransferase, encoded by I6L88_RS00060 or WP_002263147.1 or K7W_RS0105835 or K7W_RS0108865.
Subsystem: Histone phosphorylation

- cis-2-Methyl-5-isopropylhexa-2,5-dienal + H2O + NAD+ <-> cis-2-Methyl-5-isopropylhexa-2,5-dienoic acid + 2 H+ + NADH in the cytosol. cis-2-Methyl-5-isopropylhexa-2,5-dienal dehydrogenase, encoded by I6L88_RS04405 or K7W_RS0104355.
- H2O + NAD+ + trans-2-Methyl-5-isopropylhexa-2,5-dienal <-> 2 H+ + NADH + trans-2-Methyl-5-isopropylhexa-2,5-dienoic acid in the cytosol. trans-2-Methyl-5-isopropylhexa-2,5-dienal dehydrogenase, encoded by I6L88_RS04405 or K7W_RS0104355.
Subsystem: Limonene and pinene degradation

- H2O + N-Methyl-2-oxoglutaramate <-> 2-Oxoglutarate + methylammonium in the cytosol. N-Methyl-2-oxoglutaramate methylamidohydrolase, encoded by K7W_RS0103120 or WP_002274595.1.
Subsystem: Primary amine metabolism

- (Z)-Phenylacetaldehyde oxime <-> Benzyl cyanide + H2O in the cytosol. (Z)-phenylacetaldehyde-oxime hydro-lyase, encoded by WP_002264942.1 or K7W_RS0108225.
Subsystem: Cyanoamino acid metabolism

- H2O + Diphosphate -> H+ + 2 phosphate in the cytosol. Inorganic Diphosphatase (EC 3.6.1.1), encoded by I6L88_RS01335 or K7W_RS0107530.
Subsystem: Oxidative phosphorylation

- ATP + Lipoate <-> lipoyl-AMP(1-) + Diphosphate in the cytosol. RE1944 (EC 2.3.1.65), encoded by K7W_RS0100560.
Subsystem: Lipoate metabolism

- H2O + Se-Adenosylselenohomocysteine -> Adenosine + Selenohomocysteine in the cytosol. Se-Adenosylselenohomocysteine Hydrolase (EC 3.3.1.1), encoded by WP_019805326.1.
Subsystem: Selenoamino acid metabolism

- 2 H+ + 2 superoxide -> Hydrogen peroxide + O2 in the cytosol. Superoxide Dismutase (EC 1.15.1.1), encoded by K7W_RS0102800.
- Hydrogen peroxide + Reduced thioredoxin -> 2 H2O + Oxidized thioredoxin in the cytosol. hydrogen peroxide reductase (thioredoxin) (EC 1.11.1.7), encoded by K7W_RS0108385 or WP_002293332.1.
Subsystem: ROS detoxification

- H2O + Hypotaurine + NAD+ <-> H+ + NADH + Taurine in the cytosol. Hypotaurine:NAD+ Oxidoreductase, encoded by WP_019805385.1.
- L-arginine + Taurine <-> Ornithine + Taurocyamine in the cytosol. L-arginine:taurine amidinotransferase, encoded by K7W_RS0102175.
Subsystem: Taurine and hypotaurine metabolism

- ATP + Dephospho-CoA + H+ <-> Adenine + 2-(5-triphosphoribosyl)-3-dephospho-CoA in the cytosol. triphosphoribosyl-dephospho-CoA synthase, encoded by K7W_RS0107470 or K7W_RS0103795 or WP_002266834.1.
Subsystem: Others

- N-[(R)-pantothenoyl]-L-cysteinate + ATP <-> N-((R)-4-Phosphopantothenoyl)-L-cysteine + ADP + H+ in the cytosol. ATP:Pantothenate 4-Phosphotransferase (EC 2.7.1.33), encoded by K7W_RS0105040.
Subsystem: CoA catabolism

- NAD+ + 5beta-cholestane-3alpha,7alpha,26-triol <-> H+ + NADH + 3alpha,7alpha-dihydroxy-5beta-cholestan-26-al in the cytosol. Alcohol Dehydrogenase Bile Acid Biosynthesis, encoded by K7W_RS0100630 or K7W_RS0108380.
Subsystem: Bile acid synthesis